One subsystem of ec042 (PaulineGHG/aucomana), a genome-scale metabolic model of an organism or community that the file does not name: 7 reactions and 21 genes.

reaction | equation | compartment | EC | gene rule | PMID
dihydroorotase | (S)-dihydroorotate + H2O <-> H+ + N-carbamoyl-L-aspartate | cytosol | - | EC042_1129 | -
aspartate carbamoyltransferase | L-aspartate + carbamoyl phosphate <-> H+ + phosphate + N-carbamoyl-L-aspartate | cytosol | - | (EC042_4722) or (EC042_4723) or (EC042_0035) or (EC042_3081) | -
GMP synthase [glutamine-hydrolyzing] | L-glutamine + H2O -> L-glutamate + ammonium | cytosol | - | (EC042_3502) or (EC042_2268) or (EC042_2266) or (EC042_2979) or (EC042_3503) or (EC042_2708) or (EC042_1657) or (EC042_0524) or (EC042_0034) or (EC042_0702) or (EC042_0035) or (EC042_2667) or (EC042_3098) or (EC042_2378) | -
orotate phosphoribosyltransferase | orotidine 5'-phosphate + diphosphate <-> 5-phospho-α-D-ribose 1-diphosphate + orotate | cytosol | - | EC042_3948 | -
orotidine 5'-phosphate decarboxylase | H+ + orotidine 5'-phosphate -> CO2 + UMP | cytosol | - | EC042_1406 | -
carbamoyl-phosphate synthase | 2 ATP + hydrogencarbonate + ammonium -> 2 ADP + phosphate + carbamoyl phosphate + 2 H+ | cytosol | - | (EC042_0035) or (EC042_0034) | -
dihydroorotate dehydrogenase | fumarate + (S)-dihydroorotate -> orotate + succinate | cytosol | - | (EC042_1029) or (EC042_1129) | -

Subsystem: UMP biosynthesis II